One subsystem of AGORA2 Lactobacillus iners SPIN 2503V10 D, a genome-scale metabolic model of Lactobacillus iners SPIN 2503V10 D, version 2.01: 14 reactions and 20 genes.
Reactions are grouped by the subsystem they have in other AGORA2 strains.

reaction | equation | compartment | EC | gene rule | PMID
ATP:D-allose 6-phosphotransferase | D-Allose + ATP ⇌ ADP + D-Allose 6-phosphate + proton | cytoplasm | - | WP_006730289.1 | -
ATP:erythritol 4-phosphotransferase | ATP + Erythritol ⇌ ADP + D-Erythritol 4-phosphate | cytoplasm | - | WP_006729375.1 or HMPREF9215_RS00690 | -
Fucokinase | ATP + L-fucose → ADP + L-Fucose 1-phosphate + proton | cytoplasm | 2.7.1.52 | HMPREF9215_RS00225 or HMPREF9215_RS06135 or WP_006729850.1 | -
Mannose-6-Phosphate Isomerase | D-Mannose 6-phosphate ⇌ D-Fructose 6-phosphate | cytoplasm | 5.3.1.8 | WP_006734391.1 or HMPREF9215_RS05010 | -
ADP:D-fructose-6-phosphate 1-phosphotransferase | ADP + D-Fructose 6-phosphate ⇌ AMP + D-Fructose 1,6-bisphosphate + proton | cytoplasm | - | HMPREF9215_RS04540 or WP_006731345.1 or HMPREF9215_RS04535 or WP_006731354.1 | -
ITP:D-fructose-6-phosphate 1-phosphotransferase | D-Fructose 6-phosphate + ITP(3-) ⇌ D-Fructose 1,6-bisphosphate + proton + IDP(3-) | cytoplasm | - | HMPREF9215_RS03760 or HMPREF9215_RS03755 | -
D-Fructose-6-phosphate D-erythrose-4-phosphate-lyase | D-Fructose 6-phosphate + hydrogenphosphate → Acetyl phosphate + D-Erythrose 4-phosphate + Water | cytoplasm | 4.1.2.22 | HMPREF9215_RS04515 | -
UTP:D-Fructose-6-Phosphate 1-Phosphotransferase | D-Fructose 6-phosphate + UTP → D-Fructose 1,6-bisphosphate + proton + UDP | cytoplasm | - | HMPREF9215_RS03755 or HMPREF9215_RS03760 | -
Rhamnulose-1-phosphate aldolase | L-Rhamnulose 1-phosphate ⇌ Dihydroxyacetone phosphate + (S)-lactaldehyde | cytoplasm | 4.1.2.19 | HMPREF9215_RS04515 | -
D-Fructose 1-Phosphate D-Glyceraldehyde-3-Phosphate-Lyase | D-Fructose 1-phosphate ⇌ Dihydroxyacetone phosphate + D-Glyceraldehyde | cytoplasm | 4.1.2.13 | HMPREF9215_RS05600 | -
Triokinase | ATP + D-Glyceraldehyde → ADP + Glyceraldehyde 3-phosphate + proton | cytoplasm | 2.7.1.28 | HMPREF9215_RS04275 | -
xylose isomerase | D-glucose ⇌ D-Fructose | cytoplasm | 5.3.1.5 | WP_006730210.1 or HMPREF9215_RS04990 | -
Ketohexokinase | ATP + D-Fructose → ADP + D-Fructose 1-phosphate + proton | cytoplasm | 2.7.1.3 | HMPREF9215_RS00340 | -
UTP:D-Tagatose 6-phosphate 1-phosphotransferase | D-Tagatose 6-phosphate + UTP ⇌ proton + D-Tagatose 1,6-biphosphate + UDP | cytoplasm | - | HMPREF9215_RS03755 or HMPREF9215_RS03760 | -

Genes: WP_006730289.1, HMPREF9215_RS04540, WP_006731345.1, HMPREF9215_RS04535, WP_006731354.1, WP_006729375.1, HMPREF9215_RS00690, HMPREF9215_RS04515, HMPREF9215_RS05600, HMPREF9215_RS00225, HMPREF9215_RS06135, WP_006729850.1, HMPREF9215_RS03760, HMPREF9215_RS03755, HMPREF9215_RS00340, WP_006734391.1, HMPREF9215_RS05010, HMPREF9215_RS04275, WP_006730210.1, HMPREF9215_RS04990

Subsystem: Fructose and mannose metabolism